EMBL GEMs Desulfovibrio cf magneticus IFRC170, a genome-scale metabolic model of Desulfovibrio cf magneticus IFRC170: subsystems with one or two reactions
The model file names no subsystems; reactions are grouped by the subsystem or pathway that their identifiers have in BiGG, VMH, KEGG or MetaCyc, so a group may be only a fragment of its pathway.

Carbohydrate Metabolism
- (S)-2-Acetolactate + H+ → CO2 + R Acetoin in the cytosol. Acetolactate decarboxylase (EC 4.1.1.5), encoded by WP_024825761.1.

Lipids
- O2 + 2 2-Methylbutanoyl-CoA → 2 H2O + 2 Trans-2-Methylbut-2-enoyl-CoA in the cytosol. Acyl CoA dehydrogenase  2 methylbutnoyl CoA (EC 1.3.99.2), no gene assigned.

Propanoate metabolism
- ATP + CoA + Propionate (n-C3:0) → AMP + Propanoyl-CoA + Diphosphate in the cytosol. Acetyl-CoA synthase (propionate) (EC 6.2.1.17), encoded by WP_024824720.1 or WP_024826367.1.

Pyruvate Met
- Acetyl phosphate + H2O → Acetate + H+ + Phosphate in the cytosol. Acylphosphatase (2) (EC 3.6.1.7), encoded by WP_043772554.1.

Purine synthesis
- Adenosine + GTP → AMP + GDP + H+ in the cytosol. Adenosine kinase, encoded by WP_024826987.1.
- Adenosine + DGTP → AMP + DGDP + H+ in the cytosol. Adenosine kinase, encoded by WP_024826987.1.

Thiamine metabolism
- 5-amino-1-(5-phospho-D-ribosyl)imidazole + 2 H+ → 4-Amino-5-hydroxymethyl-2-methylpyrimidine + Glycolaldehyde + Phosphate in the cytosol. 4 amino 5 hydroxymethyl 2 methylpyrimidine synthetase, encoded by WP_024825318.1.
- H2O + Thiamin → 4-Amino-5-hydroxymethyl-2-methylpyrimidine + 4-Methyl-5-(2-hydroxyethyl)-thiazole + H+ in the cytosol. Thiaminase (EC 3.5.99.2), no gene assigned.

IMP Biosynthesis
- 5-amino-1-(5-phospho-D-ribosyl)imidazole + CO2 ⇌ 5-amino-1-(5-phospho-D-ribosyl)imidazole-4-carboxylate + H+ in the cytosol. Phosphoribosylaminoimidazole carboxylase (EC 4.1.1.21), encoded by WP_024825258.1.

Glycerolipid metabolism
- D-Glyceraldehyde + H+ + NADPH → Glycerol + NADP+ in the cytosol. Alcohol dehydrogenase  glycerol  NADP (EC 1.1.1.72), encoded by WP_024823642.1 or WP_024826594.1.

Redox Metabolism
- Hydrogen peroxide + Methanol → Formaldehyde + 2 H2O in the cytosol. Peroxidase (multiple substrates) (EC 1.11.1.7), encoded by WP_024823111.1.
- Formaldehyde + H2O + NAD+ → Formate + 2 H+ + NADH in the cytosol. Aldehyde dehydrogenase  formaldehyde  NAD (EC 1.2.1.46), encoded by WP_024824142.1.

Tryptophan metabolism
- H2O + NAD+ + Indole 3 acetaldehyde → 2 H+ + NADH + Indole 3 acetate in the cytosol. Aldehyde dehydrogenase (indole-3-acetaldehyde, NAD) (EC 1.2.1.3), no gene assigned.
- 2-Oxoglutarate + L-Tryptophan ⇌ L-Glutamate + Indolepyruvate in the cytosol. Tryptophan transaminase (EC 2.6.1.27), encoded by WP_024823413.1 or WP_024825570.1 or WP_024826052.1.

Ubiquinone Biosynthesis
- 2-Demethylmenaquinone 8 + S-Adenosyl-L-methionine + H+ → S-Adenosyl-L-homocysteine + Menaquinol 8 in the cytosol. S-adenosylmethione:2-demthylmenaquinone methyltransferase (menaquinone 8), encoded by WP_024823306.1.

Butanoate metabolism
- NAD+ + R R 2 3 Butanediol ⇌ H+ + NADH + R Acetoin in the cytosol. R R  butanediol dehydrogenase (EC 1.1.1.4), encoded by WP_024823652.1.
- CO2 + H2O ⇌ H+ + Bicarbonate in the cytosol. HCO3 equilibration reaction (EC 4.2.1.1), encoded by WP_024824146.1 or WP_024826709.1 (can also be spontaneous).

Cellulose Metabolism
- Phosphate + Cellobiose ⇌ D-Glucose 1-phosphate + D-Glucose in the cytosol. Cellobiose phosphorylase (EC 2.4.1.20), encoded by WP_024824773.1.
- 124 H2O + Celluose (n=500 repeating units, beta-1,4 glc) → 125 Cellulose (n=4 repeating units) in the extracellular space. Endoglucanase (beta-1,4 glc) (extracellular), encoded by WP_024823418.1.

Purine metabolism
- ATP + Deoxyguanosine → ADP + DGMP + H+ in the cytosol. Deoxyguanosine kinase (EC 2.7.1.113, 2.7.1.145, 2.7.1.74), no gene assigned.

Fatty Acid Degradation
- ATP + CoA + Tetradecanoate (n-C14:0) → AMP + Diphosphate + Tetradecanoyl-CoA (n-C14:0CoA) in the cytosol. Fatty acid  CoA ligase  tetradecanoate, encoded by WP_024826364.1 or WP_043772383.1.

Respiratory chain
- FADH2 + Menaquinone 6 → FAD + Menaquinol 6 in the cytosol. FADOX, no gene assigned.

Fructose and mannose metabolism
- D-Fructose 1-phosphate ⇌ Dihydroxyacetone phosphate + D-Glyceraldehyde in the cytosol. D Fructose 1 phosphate D glyceraldehyde 3 phosphate lyase (EC 4.1.2.13), encoded by WP_024823458.1.
- NAD+ + D-Sorbitol → D-Fructose + H+ + NADH in the cytosol. D sorbitol dehydrogenase  D fructose producing (EC 1.1.1.15), encoded by WP_024826519.1.

Methane metabolism
- Formate + NAD+ → CO2 + NADH in the cytosol. Formate dehydrogenase (EC 1.2.1.2), encoded by WP_024826440.1 and WP_024826449.1.

Wood Ljungadhl Pathway
- CO2 + H+ + Ferredoxin (reduced form 4:2) → Formate + Ferredoxin (oxidized form 4:2) in the cytosol. Formate Dehydrogenase(Ferredoxin dependent), encoded by WP_024824612.1 or WP_081755710.1.

Iron uptake and metabolism
- 2 Flavodoxin semi oxidized + NADPH → 2 Flavodoxin reduced + H+ + NADP+ in the cytosol. Flavodoxin reductase (NADPH), no gene assigned.

Glycine, serine and threonine metabolism
- Glycine + H+ + Lipoylprotein → CO2 + S Aminomethyldihydrolipoylprotein in the cytosol. Glycine-cleavage complex (EC 1.4.4.2), no gene assigned.
- NAD+ + Dihydrolipoyl carrier protein LarG → H+ + NADH + Lipoyl carrier protein LarG in the cytosol. Dihydrolipoamide dehydrogenase, encoded by WP_024825032.1 and WP_024825547.1.

One carbon pool by folate
- 5,6,7,8-Tetrahydrofolate + S Aminomethyldihydrolipoylprotein → 5,10-Methylenetetrahydrofolate + Ammonium + Dihydrolipolprotein in the cytosol. Glycine cleavage complex (EC 2.1.2.10), encoded by WP_024826099.1.

Galactose metabolism
- H2O + Tryptophanyl-beta-D-glucuronide → D-Glucuronate + H+ + L-Tryptophan in the cytosol. Beta-glucuronidase (tryptophanyl), no gene assigned.
- L-Tryptophan + UDP-D-glucuronate ⇌ UDP + Tryptophanyl-beta-D-glucuronide in the cytosol. Glucuronosyltransferase (tryptophanyl), no gene assigned.

Glyoxylate Metabolism
- Glyoxylate + H+ + NADH → Glycolate + NAD+ in the cytosol. Glycolate dehydrogenase (NAD) (EC 1.1.1.79), encoded by WP_024824704.1.
- Glyoxylate + H+ + NADPH → Glycolate + NADP+ in the cytosol. Glycolate dehydrogenase (NADP) (EC 1.1.1.79), encoded by WP_024824704.1.

Glyoxylate and dicarboxylate metabolism
- Glycolate + O2 → Glyoxylate + Hydrogen peroxide in the cytosol. Glycolate oxidase (EC 1.1.3.15), encoded by WP_024825866.1 or WP_024826402.1.

Methylglyoxal Metabolism
- H2O + (R)-S-Lactoylglutathione → Reduced glutathione + H+ + D-Lactate in the cytosol. Hydroxyacylglutathione hydrolase (EC 3.1.2.6), encoded by WP_024823337.1.
- Dihydroxyacetone phosphate → Methylglyoxal + Phosphate in the cytosol. Methylglyoxal synthase (EC 4.2.3.3), spontaneous (no gene).

Calvin cycle/Pentose phosphate pathway
- (R)-S-Lactoylglutathione ⇌ Reduced glutathione + Methylglyoxal in the cytosol. Glyoxalase I; Ni-dependent (EC 4.4.1.5), no gene assigned.

Glycine, serine, alanine, and threonine metabolism
- L-Homoserine + NAD+ ⇌ L-Aspartate 4-semialdehyde + H+ + NADH in the cytosol. HSDx (EC 1.1.1.3), encoded by WP_024825956.1.
- L-Threonine → Acetaldehyde + Glycine in the cytosol. Threonine aldolase (EC 4.1.2.5), encoded by WP_024823432.1.

ICIT transport
- H+ [extracellular space] + Isocitrate [extracellular space] ⇌ H+ [cytosol] + Isocitrate [cytosol]. Isocitrate transport inout via proton symport, no gene assigned.

Channel-type facilitator
- Potassium [cytosol] + H+ [extracellular space] → H+ [cytosol] + Potassium [extracellular space]. Potassium transport out via proton antiport, encoded by WP_024824925.1.

Anaplerotic Pathway
- Menaquinol 8 + 2 Pyruvate + Dihydrolipoyl carrier protein LarG ⇌ 2 D-Lactate + Menaquinone 8 + Lipoyl carrier protein LarG in the cytosol. Lactate dehydrogenase, encoded by WP_024825032.1 and WP_024826401.1 and WP_081755648.1.

Starch and sucrose metabolism
- H2O + Maltose → 2 D-Glucose in the cytosol. Alpha glucosidase (EC 3.2.1.20), encoded by WP_024824363.1.
- Maltose + Phosphate → D-Glucose + Beta D Glucose 1 phosphate in the cytosol. Maltose phosphorylase (EC 2.4.1.8), encoded by WP_024826122.1.

Inositol phosphate metabolism
- D-Glucose 6-phosphate → 1D-myo-Inositol 1-phosphate in the cytosol. Myo Inositol 1 phosphate synthase (EC 5.5.1.4), encoded by WP_024825768.1.

Nicotinate and nicotinamide metabolism
- H+ + Nicotinate + 5-Phospho-alpha-D-ribose 1-diphosphate → Nicotinate D-ribonucleotide + Diphosphate in the cytosol. NAPRTase (EC 2.4.2.11), encoded by WP_024826160.1.

Other
- H+ + Ammonia ⇌ Ammonium in the cytosol. Ammomnium proton dissociation, spontaneous (no gene).

Biomass and maintenance functions
- ATP + H2O → ADP + H+ + Phosphate in the cytosol. Nucleoside-triphosphatase (ATP) (EC 3.6.4.9), encoded by WP_024823777.1 or WP_024824943.1 or WP_024826251.1.
- ATP + H2O → ADP + H+ + Phosphate in the cytosol. ATP maintenance requirement (EC 3.6.1.15, 3.6.1.3, 3.6.1.5), spontaneous (no gene).

Nitrite metabolism
- Nitrate + Reduced thioredoxin → H2O + Nitrite + Oxidized thioredoxin in the cytosol. NTRARz, encoded by WP_024823520.1.

Central Metabolism
- 2-Oxoglutarate + CoA + Ferredoxin (oxidized form 4:2) → CO2 + H+ + Succinyl-CoA + Ferredoxin (reduced form 4:2) in the cytosol. 2-ketoglutarate ferredoxin oxidoreductase, encoded by WP_024827000.1 and WP_024827001.1 and WP_024827002.1 and WP_024827003.1.

Aromatic Acid Breakdown
- Phenylacetic acid [extracellular space] ⇌ Phenylacetic acid [periplasm]. Phenylacetic acid transport via outer membrane porin, encoded by WP_024824609.1.

Gluconeogenesis
- H+ + Pyruvate + Lipoamide → CO2 + S-Acetyldihydrolipoamide in the cytosol. Pyruvate dehydrogenase (lipoamide) (EC 1.2.4.1), encoded by WP_024825547.1.
- CoA + S-Acetyldihydrolipoamide ⇌ Acetyl-CoA + Dihydrolipoamide in the cytosol. Pyruvate dehydrogenase (dihydrolipoamide) reversible (EC 2.3.1.12), no gene assigned.

Secondary transporters
- H+ [extracellular space] + D-Sorbitol [extracellular space] → H+ [cytosol] + D-Sorbitol [cytosol]. D sorbitol transport in via proton symport, no gene assigned.

Alanine, aspartate and glutamate metabolism
- Pyruvate + L-Serine ⇌ L-Alanine + Hydroxypyruvate in the cytosol. Serine-pyruvate aminotransferase (EC 2.6.1.51), no gene assigned.

Oxidoreduction of electron transfer metabolites
- H+ + NADPH + Succinyl-CoA ⇌ CoA + NADP+ + Succinic semialdehyde in the cytosol. Succinyl-coA reductase (NADPH) (EC 1.2.1.76), encoded by WP_024824929.1.

Photosynthesis
- Succinate [cytosol] + Plastoquinone [periplasm] → Fumarate [cytosol] + Plastoquinol [periplasm]. Succinate dehydrogenase (periplasm), no gene assigned.

Lipopolysaccharide biosynthesis
- DTDP-L-rhamnose + NADP+ ⇌ DTDP-4-dehydro-6-deoxy-L-mannose + H+ + NADPH in the cytosol. DTDP-4-dehydrorhamnose reductase (EC 1.1.1.133), encoded by WP_024825994.1.

Cofactor and Prosthetic Group Metabolism
- Hydrogen peroxide + Reduced thioredoxin → 2 H2O + Oxidized thioredoxin in the cytosol. Hydrogen peroxide reductase (thioredoxin) (EC 1.11.1.16), encoded by (WP_005990356.1 and WP_024825818.1) or (WP_024824117.1 and WP_024825818.1).

ATP-driven transport
- ATP [cytosol] + H2O [cytosol] + L-Threonine [extracellular space] → ADP [cytosol] + H+ [cytosol] + Phosphate [cytosol] + L-Threonine [cytosol]. L-threonine transport via ABC system, encoded by (WP_024823329.1 and WP_024823822.1 and WP_024823964.1 and WP_024823965.1 and WP_024823966.1) or (WP_024823617.1 and WP_024823618.1 and WP_024823619.1 and WP_024823620.1 and WP_024823621.1).